One subsystem of L_lactis_NZ9000 (DriesClose/Validation-PaRMMoSaHN), a genome-scale metabolic model of an organism or community that the file does not name: 3 reactions and 1 gene.

1. malonyl-CoA carboxy-lyase (acetyl-CoA-forming), EC 4.1.1.9
   H+ + Malonyl-CoA → CO2 + Acetyl-CoA  (cytosol)
   Genes: KDHFCO_09245
   KEGG R00233; MetaNetX MNXR101412

2. Methylmalonyl-CoA carboxy-lyase, EC 4.1.1.9
   Methylmalonyl-CoA → CO2 + Propionyl-CoA  (cytosol)
   Genes: KDHFCO_09245
   KEGG R05373; MetaNetX MNXR109524

3. methylmalonyl-CoA carboxy-lyase, EC 4.1.1.9
   H+ + L-methylmalonyl-CoA → CO2 + Propionyl-CoA  (cytosol)
   Genes: KDHFCO_09245

Subsystem: curacin A biosynthesis